iCre1355_mixo (FarukEfe/McMasterU-iGEM-2025-Modelling): Selenoamino acid metabolism
Organism: Chlamydomonas reinhardtii
18 reactions and 18 genes.

reaction | equation | compartment | EC | gene rule | PMID
ACSERLh: O3-Acetyl-L-serine acetate-lyase (adding hydrogen sulfide), chloroplast | O-Acetyl-L-serine + Selenide <-> Selenocysteine + Acetate + 2 H+ | chloroplast | 2.5.1.47 | Cre16.g685550.t1.2 or Cre03.g172850.t1.2 | -
ACHMSSELCYSLh: O-Acetylhomoserine succinate-lyase (adding cysteine), chloroplast | O-Acetyl-L-homoserine + Selenocysteine -> Selenocystathionine + Acetate | chloroplast | 2.5.1.48 | Cre03.g144627.t1.1 | -
SELCYSTLh: Selenocystathionine L-homocysteine-lyase (deaminating), chloroplast | Selenocystathionine + H2O -> Selenohomocysteine + Ammonium + Pyruvate + H+ | chloroplast | 4.4.1.8 | Cre16.g669550.t1.2 | -
PHOMSELCYSLh: O-Phosphorylhomoserine succinate-lyase (adding cysteine), chloroplast | O-Phospho-L-homoserine + Selenocysteine + H+ -> Selenocystathionine + Phosphate | chloroplast | 2.5.1 | Cre03.g144627.t1.1 | -
SUCHMSSELCYSLh: O-Succinyl-L-homoserine succinate-lyase (adding cysteine), chloroplast | O-Succinyl-L-homoserine + Selenocysteine -> Selenocystathionine + Succinate | chloroplast | 2.5.1.48 | Cre03.g144627.t1.1 | -
SEAHCYSHYD: Se-Adenosylselenohomocysteine hydrolase | Se-Adenosylselenohomocysteine + H2O <-> Adenosine + Selenohomocysteine + H+ | cytosol | 3.3.1.1 | Cre03.g204250.t1.2 | -
SELTORc: Selenite:ferredoxin oxidoreductase, cytosol | Selenite + 6 Reduced ferredoxin -> Selenide + 6 Oxidized ferredoxin + 3 H2O + 6 H+ | cytosol | 1.8.7.1 | Cre08.g365692.t1.1 and (Cre01.g006100.t1.2 or Cre12.g487900.t1.2 or Cre06.g291650.t1.2) | -
ACSERL: O3-Acetyl-L-serine acetate-lyase (adding hydrogen sulfide), cytosol | O-Acetyl-L-serine + Selenide <-> Selenocysteine + Acetate + 2 H+ | cytosol | 2.5.1.47 | Cre16.g664250.t1.2 or Cre16.g685550.t1.2 or Cre03.g172850.t1.2 or Cre08.g367600.t1.2 | -
ACHMSSELCYSL: O-Acetylhomoserine succinate-lyase (adding cysteine), cytosol | O-Acetyl-L-homoserine + Selenocysteine -> Selenocystathionine + Acetate | cytosol | 2.5.1.48 | Cre03.g144627.t1.1 | -
SELCYSTL: Selenocystathionine L-homocysteine-lyase (deaminating), cytosol | Selenocystathionine + H2O -> Selenohomocysteine + Ammonium + Pyruvate + H+ | cytosol | 4.4.1.8 | Cre16.g669550.t1.2 | -
PHOMSELCYSL: O-Phosphorylhomoserine succinate-lyase (adding cysteine), cytosol | O-Phospho-L-homoserine + Selenocysteine + H+ -> Selenocystathionine + Phosphate | cytosol | 2.5.1 | Cre03.g144627.t1.1 | -
SELCYSLY2: Selenocysteine reductase | Selenocysteine + Pyridoxine phosphate + H+ -> Selenide + L-Alanine + Pyridoxal phosphate | cytosol | - | Cre12.g525650.t1.2 or Cre07.g322000.t1.2 | -
SUCHMSSELCYSL: O-Succinyl-L-homoserine succinate-lyase (adding cysteine), cytosol | O-Succinyl-L-homoserine + Selenocysteine -> Selenocystathionine + Succinate | cytosol | 2.5.1.48 | Cre03.g144627.t1.1 | -
SELTORm: Selenite:ferredoxin oxidoreductase, mitochondria | Selenite + 6 Reduced ferredoxin -> Selenide + 6 Oxidized ferredoxin + 3 H2O + 6 H+ | mitochondria | 1.8.7.1 | Cre08.g365692.t1.1 and Cre12.g559950.t1.2 | -
ACSERLm: O3-Acetyl-L-serine acetate-lyase (adding hydrogen sulfide), mitochondria | O-Acetyl-L-serine + Selenide <-> Selenocysteine + Acetate + 2 H+ | mitochondria | 2.5.1.47 | Cre16.g685550.t1.2 or Cre03.g172850.t1.2 or Cre08.g367600.t1.2 | -
SLDK: selenide, water dikinase | ATP + Selenide + H2O -> AMP + Selenophosphate + Phosphate + 2 H+ | mitochondria | 2.7.9.3 | Cre13.g562501.t1.1 | -
SLCS: Selenocysteine synthase | L-Seryl-tRNA(Sec) + Selenophosphate -> L-Selenocysteinyl-tRNA(Sec) + Phosphate | mitochondria | 2.9.1.1 | - | -
SECYSTL: selenocysteine---tRNA ligase | ATP + L-Serine + tRNA(Sec) -> AMP + Diphosphate + L-Seryl-tRNA(Sec) + H+ | mitochondria | 6.1.1.11 | Cre02.g082877.t1.1 or Cre03.g189400.t1.2 or Cre02.g082825.t1.1 | -